GCA_000018045.1 (dienerlab/2026_strain_course): heterolactic fermentation
Organism: an organism or community that the file does not name
86 reactions and 39 genes.

1. ATP:D-glucose 6-phosphotransferase, EC 2.7.1.1, 2.7.1.2
   D-Glucose + ATP -> H+ + ADP + D-glucose-6-phosphate  (cytosol)
   Genes: CP000822_1_339
   KEGG R00299; MetaNetX MNXR100612

2. D-glucose-6-phosphate aldose-ketose-isomerase, EC 5.3.1.9
   D-glucose-6-phosphate <-> D-fructose-6-phosphate  (cytosol)
   Genes: CP000822_1_3241 or CP000822_1_3507
   KEGG R00771; MetaNetX MNXR106678

3. beta-D-Glucose 6-phosphate ketol-isomerase, EC 5.3.1.9
   beta-D-Glucose 6-phosphate <-> D-fructose-6-phosphate  (cytosol)
   Genes: CP000822_1_3241 or CP000822_1_3507

4. D-glucose-6-phosphate:NADP+ 1-oxidoreductase, EC 1.1.1.49
   NADP + D-glucose-6-phosphate <-> H+ + NADPH + 6-phospho-D-glucono-1-5-lactone  (cytosol)
   Genes: CP000822_1_934
   KEGG R00835; MetaNetX MNXR99907

5. 6-Phospho-D-glucono-1,5-lactone lactonohydrolase, EC 3.1.1.31
   H2O + 6-phospho-D-glucono-1-5-lactone -> H+ + 6-Phospho-D-gluconate  (cytosol)
   Genes: CP000822_1_1960
   KEGG R02035; MetaNetX MNXR102539

6. beta-D-Glucose-6-phosphate:NADP+ 1-oxoreductase, EC 1.1.1.49
   NADP + beta-D-Glucose 6-phosphate <-> H+ + NADPH + 6-phospho-D-glucono-1-5-lactone  (cytosol)
   Genes: CP000822_1_934
   KEGG R02736; MetaNetX MNXR99903

7. D-glucose-6-phosphate:NADP+ 1-oxidoreductase, EC 1.1.1.49
   NADP + 6-O-phosphonato-alpha-D-glucopyranose <-> H+ + NADPH + 6-phospho-D-glucono-1-5-lactone  (cytosol)
   Genes: CP000822_1_934

8. alpha-D-Glucose 6-phosphate ketol-isomerase, EC 5.3.1.9
   D-glucose-6-phosphate <-> beta-D-Glucose 6-phosphate  (cytosol)
   Genes: CP000822_1_3241 or CP000822_1_3507

9. 2-phospho-D-glycerate hydro-lyase (phosphoenolpyruvate-forming), EC 4.2.1.11
   2-Phospho-D-glycerate <-> H2O + Phosphoenolpyruvate  (cytosol)
   Genes: CP000822_1_1279 or CP000822_1_3446
   KEGG R00658; MetaNetX MNXR97932

10. ATP:pyruvate 2-O-phosphotransferase, EC 2.7.1.40
   H+ + ADP + Phosphoenolpyruvate -> Pyruvate + ATP  (cytosol)
   Genes: CP000822_1_1419 or CP000822_1_932
   KEGG R00200; MetaNetX MNXR103371

11. (S)-Lactate:NAD+ oxidoreductase, EC 1.1.1.27
   NAD + L-Lactate <-> H+ + Pyruvate + NADH  (cytosol)
   Genes: CP000822_1_1291 or CP000822_1_1723 or CP000822_1_3205 or CP000822_1_3526 or CP000822_1_3527
   KEGG R00703; MetaNetX MNXR101040

12. (R)-Lactate:NAD+ oxidoreductase, EC 1.1.1.28
   NAD + D-Lactate <-> H+ + Pyruvate + NADH  (cytosol)
   Genes: CP000822_1_1189
   KEGG R00704; MetaNetX MNXR101037

13. GTP:pyruvate 2-O-phosphotransferase, EC 2.7.1.40
   H+ + Phosphoenolpyruvate + GDP -> Pyruvate + GTP  (cytosol)
   Genes: CP000822_1_1419 or CP000822_1_932
   KEGG R00430; MetaNetX MNXR100460

14. CTP:pyruvate 2-O-phosphotransferase, EC 2.7.1.40
   H+ + Phosphoenolpyruvate + CDP -> Pyruvate + CTP  (cytosol)
   Genes: CP000822_1_1419 or CP000822_1_932
   KEGG R00572; MetaNetX MNXR103373

15. UTP:pyruvate 2-O-phosphotransferase, EC 2.7.1.40
   H+ + UDP + Phosphoenolpyruvate -> Pyruvate + UTP  (cytosol)
   Genes: CP000822_1_1419 or CP000822_1_932
   KEGG R00659; MetaNetX MNXR103372

16. ITP:pyruvate 2-O-phosphotransferase, EC 2.7.1.40
   H+ + Phosphoenolpyruvate + IDP -> Pyruvate + ITP  (cytosol)
   Genes: CP000822_1_1419 or CP000822_1_932
   KEGG R00724; MetaNetX MNXR103374

17. ITP:D-glucose 6-phosphotransferase, EC 2.7.1.1, 2.7.1.2
   D-Glucose + ITP -> H+ + D-glucose-6-phosphate + IDP  (cytosol)
   Genes: CP000822_1_339
   KEGG R00725; MetaNetX MNXR105324

18. ITP:D-fructose 6-phosphotransferase, EC 2.7.1.1, 2.7.1.2
   D-Fructose + ITP -> H+ + IDP + D-fructose-6-phosphate  (cytosol)
   Genes: CP000822_1_339
   KEGG R00876; MetaNetX MNXR106729

19. ITP:D-mannose 6-phosphotransferase, EC 2.7.1.1, 2.7.1.2
   ITP + D-Mannose -> H+ + IDP + D-mannose-6-phosphate  (cytosol)
   Genes: CP000822_1_339
   KEGG R01327; MetaNetX MNXR105328

20. ITP:D-glucosamine 6-phosphotransferase, EC 2.7.1.1, 2.7.1.2
   ITP + GLUM -> H+ + IDP + D-Glucosamine phosphate  (cytosol)
   Genes: CP000822_1_339
   KEGG R01964; MetaNetX MNXR105330

21. ITP:D-hexose 6-phosphotransferase, EC 2.7.1.1, 2.7.1.2
   ITP + D-Hexose -> IDP + D-Hexose 6-phosphate  (cytosol)
   Genes: CP000822_1_339
   KEGG R02849; MetaNetX MNXR107774

22. ITP:D-hexose 6-phosphotransferase, EC 2.7.1.1, 2.7.1.2
   ITP + Sorbitol -> H+ + IDP + Sorbitol 6-phosphate  (cytosol)
   Genes: CP000822_1_339
   KEGG R02867; MetaNetX MNXR107788

23. ITP:D-glucose 6-phosphotransferase, EC 2.7.1.1, 2.7.1.2
   ITP + ALPHA-D-GLUCOSE -> H+ + IDP + 6-O-phosphonato-alpha-D-glucopyranose  (cytosol)
   Genes: CP000822_1_339

24. alpha-D-Glucose 6-phosphate ketol-isomerase, EC 5.3.1.9
   6-O-phosphonato-alpha-D-glucopyranose <-> 6-O-phosphonato-beta-D-fructofuranose  (cytosol)
   Genes: CP000822_1_3241 or CP000822_1_3507

25. ITP:D-glucose 6-phosphotransferase, EC 2.7.1.1, 2.7.1.2
   beta-D-Glucose + ITP -> H+ + IDP + beta-D-Glucose 6-phosphate  (cytosol)
   Genes: CP000822_1_339

26. ITP:D-fructose 6-phosphotransferase, EC 2.7.1.1, 2.7.1.2
   D-Fructose + ITP -> H+ + IDP + 6-O-phosphonato-beta-D-fructofuranose  (cytosol)
   Genes: CP000822_1_339

27. ITP:D-mannose 6-phosphotransferase, EC 2.7.1.1, 2.7.1.2
   ITP + ALPHA-D-MANNOSE -> H+ + IDP + D-mannose-6-phosphate  (cytosol)
   Genes: CP000822_1_339

28. ITP:D-mannose 6-phosphotransferase, EC 2.7.1.1, 2.7.1.2
   ITP + beta-D-Mannose -> H+ + IDP + D-mannose-6-phosphate  (cytosol)
   Genes: CP000822_1_339

29. ITP:D-glucosamine 6-phosphotransferase, EC 2.7.1.1, 2.7.1.2
   ITP + beta-D-Glucosamine -> H+ + IDP + D-Glucosamine phosphate  (cytosol)
   Genes: CP000822_1_339

30. dATP:pyruvate 2-O-phosphotransferase, EC 2.7.1.40
   H+ + Phosphoenolpyruvate + dADP -> Pyruvate + dATP  (cytosol)
   Genes: CP000822_1_1419 or CP000822_1_932
   KEGG R01138; MetaNetX MNXR97145

31. dATP:D-glucose 6-phosphotransferase, EC 2.7.1.1, 2.7.1.2
   D-Glucose + dATP -> H+ + D-glucose-6-phosphate + dADP  (cytosol)
   Genes: CP000822_1_339
   KEGG R01139; MetaNetX MNXR105325

32. dATP:D-fructose 6-phosphotransferase, EC 2.7.1.1, 2.7.1.2
   D-Fructose + dATP -> H+ + D-fructose-6-phosphate + dADP  (cytosol)
   Genes: CP000822_1_339
   KEGG R01140; MetaNetX MNXR106836

33. dATP:D-mannose 6-phosphotransferase, EC 2.7.1.1, 2.7.1.2
   dATP + D-Mannose -> H+ + D-mannose-6-phosphate + dADP  (cytosol)
   Genes: CP000822_1_339
   KEGG R01330; MetaNetX MNXR105329

34. dATP:D-glucosamine 6-phosphotransferase, EC 2.7.1.1, 2.7.1.2
   dATP + GLUM -> H+ + D-Glucosamine phosphate + dADP  (cytosol)
   Genes: CP000822_1_339
   KEGG R01965; MetaNetX MNXR105331

35. dATP:D-hexose 6-phosphotransferase, EC 2.7.1.1, 2.7.1.2
   dATP + D-Hexose -> dADP + D-Hexose 6-phosphate  (cytosol)
   Genes: CP000822_1_339
   KEGG R02850; MetaNetX MNXR107775

36. dATP:D-hexose 6-phosphotransferase, EC 2.7.1.1, 2.7.1.2
   dATP + Sorbitol -> H+ + dADP + Sorbitol 6-phosphate  (cytosol)
   Genes: CP000822_1_339
   KEGG R02868; MetaNetX MNXR107789

37. dATP:D-glucose 6-phosphotransferase, EC 2.7.1.1, 2.7.1.2
   dATP + ALPHA-D-GLUCOSE -> H+ + dADP + 6-O-phosphonato-alpha-D-glucopyranose  (cytosol)
   Genes: CP000822_1_339

38. dATP:D-glucose 6-phosphotransferase, EC 2.7.1.1, 2.7.1.2
   beta-D-Glucose + dATP -> H+ + dADP + beta-D-Glucose 6-phosphate  (cytosol)
   Genes: CP000822_1_339

39. dATP:D-fructose 6-phosphotransferase, EC 2.7.1.1, 2.7.1.2
   D-Fructose + dATP -> H+ + dADP + 6-O-phosphonato-beta-D-fructofuranose  (cytosol)
   Genes: CP000822_1_339

40. dATP:D-mannose 6-phosphotransferase, EC 2.7.1.1, 2.7.1.2
   dATP + ALPHA-D-MANNOSE -> H+ + D-mannose-6-phosphate + dADP  (cytosol)
   Genes: CP000822_1_339

41. dATP:D-mannose 6-phosphotransferase, EC 2.7.1.1, 2.7.1.2
   dATP + beta-D-Mannose -> H+ + D-mannose-6-phosphate + dADP  (cytosol)
   Genes: CP000822_1_339

42. dATP:D-glucosamine 6-phosphotransferase, EC 2.7.1.1, 2.7.1.2
   dATP + beta-D-Glucosamine -> H+ + D-Glucosamine phosphate + dADP  (cytosol)
   Genes: CP000822_1_339

43. dGTP:pyruvate 2-O-phosphotransferase, EC 2.7.1.40
   H+ + Phosphoenolpyruvate + dGDP -> Pyruvate + dGTP  (cytosol)
   Genes: CP000822_1_1419 or CP000822_1_932
   KEGG R01858; MetaNetX MNXR95613

44. NTP:pyruvate O2-phosphotransferase, EC 2.7.1.40
   H+ + Phosphoenolpyruvate + NDP -> Pyruvate + NTP  (cytosol)
   Genes: CP000822_1_1419 or CP000822_1_932
   KEGG R02320; MetaNetX MNXR107441

45. Ethanol:NAD+ oxidoreductase, EC 1.1.1.1
   NAD + Ethanol <-> H+ + NADH + Acetaldehyde  (cytosol)
   Genes: CP000822_1_1101 or CP000822_1_1211 or CP000822_1_2578 or CP000822_1_284 or CP000822_1_3465 or CP000822_1_4187
   KEGG R00754; MetaNetX MNXR95725

46. acetaldehyde:NAD+ oxidoreductase (CoA-acetylating), EC 1.2.1.10
   NAD + CoA + Acetaldehyde <-> H+ + NADH + Acetyl-CoA  (cytosol)
   Genes: CP000822_1_1101 or CP000822_1_282
   KEGG R00228; MetaNetX MNXR95210

47. acetyl-CoA:phosphate acetyltransferase, EC 2.3.1.8
   Phosphate + Acetyl-CoA <-> CoA + Acetylphosphate  (cytosol)
   Genes: CP000822_1_279 or CP000822_1_412 or CP000822_1_659
   KEGG R00230; MetaNetX MNXR103319

48. ATP:D-fructose 6-phosphotransferase, EC 2.7.1.1, 2.7.1.2
   ATP + D-Fructose -> H+ + ADP + D-fructose-6-phosphate  (cytosol)
   Genes: CP000822_1_2455 or CP000822_1_339
   KEGG R00760; MetaNetX MNXR106668

49. Glycerol:NAD+ oxidoreductase, EC 1.1.1.1
   NAD + Glycerol <-> H+ + NADH + D-Glyceraldehyde  (cytosol)
   Genes: CP000822_1_1101 or CP000822_1_1211 or CP000822_1_2279 or CP000822_1_2480 or CP000822_1_2578 or CP000822_1_284 or CP000822_1_336 or CP000822_1_3465 or CP000822_1_3654 or CP000822_1_3664 or CP000822_1_4187
   KEGG R01036; MetaNetX MNXR95709

50. butanal:NAD+ oxidoreductase (CoA-acylating), EC 1.2.1.10
   NAD + CoA + Butanal <-> H+ + NADH + Butyryl-CoA  (cytosol)
   Genes: CP000822_1_1101 or CP000822_1_282
   KEGG R01172; MetaNetX MNXR96320

51. ATP:D-mannose 6-phosphotransferase, EC 2.7.1.1, 2.7.1.2
   ATP + D-Mannose -> H+ + ADP + D-mannose-6-phosphate  (cytosol)
   Genes: CP000822_1_339
   KEGG R01326; MetaNetX MNXR95795

52. 2-Phospho-D-glycerate 2,3-phosphomutase, EC 5.4.2.12
   2-Phospho-D-glycerate <-> 3-Phosphoglycerate  (cytosol)
   Genes: CP000822_1_1972 or CP000822_1_4207
   KEGG R01518; MetaNetX MNXR102547

53. ATP:3-phospho-D-glycerate 1-phosphotransferase, EC 2.7.2.3
   ATP + 3-Phosphoglycerate <-> ADP + 1,3-Bisphospho-D-glycerate  (cytosol)
   Genes: CP000822_1_3566
   KEGG R01512; MetaNetX MNXR102538

54. D-Glyceraldehyde-3-phosphate:NAD+ oxidoreductase(phosphorylating), EC 1.2.1.12
   Phosphate + NAD + Glyceraldehyde3-phosphate <-> H+ + NADH + 1,3-Bisphospho-D-glycerate  (cytosol)
   Genes: CP000822_1_1208 or CP000822_1_1496 or CP000822_1_3567 or CP000822_1_359
   KEGG R01061; MetaNetX MNXR100040

55. 3-phospho-D-glycerate 1,2-phosphomutase, EC 5.4.2.11
   H+ + 1,3-Bisphospho-D-glycerate -> DPG  (cytosol)
   Genes: CP000822_1_1972
   KEGG R01662; MetaNetX MNXR107112

56. 2,3-bisphospho-D-glycerate 2-phosphohydrolase, EC 5.4.2.11
   H2O + DPG -> Phosphate + 2 H+ + 3-Phosphoglycerate  (cytosol)
   Genes: CP000822_1_1972

57. D-Ribulose-5-phosphate 3-epimerase, EC 5.1.3.1
   D-Ribulose5-phosphate <-> D-Xylulose5-phosphate  (cytosol)
   Genes: CP000822_1_3990
   KEGG R01529; MetaNetX MNXR104083

58. D-Xylulose 5-phosphate D-glyceraldehyde-3-phosphate-lyase (adding phosphate; acetyl-phosphate-forming), EC 4.1.2.9
   Phosphate + D-Xylulose5-phosphate -> H2O + Acetylphosphate + Glyceraldehyde3-phosphate  (cytosol)
   KEGG R01621; MetaNetX MNXR107093

59. ATP:beta-D-glucose 6-phosphotransferase, EC 2.7.1.1, 2.7.1.2
   beta-D-Glucose + ATP -> H+ + ADP + beta-D-Glucose 6-phosphate  (cytosol)
   Genes: CP000822_1_339
   KEGG R01600; MetaNetX MNXR107081

60. ATP:D-glucosamine 6-phosphotransferase, EC 2.7.1.1, 2.7.1.2
   ATP + GLUM -> H+ + ADP + D-Glucosamine phosphate  (cytosol)
   Genes: CP000822_1_339
   KEGG R01961; MetaNetX MNXR100613

61. Retinol:NAD+ oxidoreductase, EC 1.1.1.1
   NAD + Retinol <-> H+ + NADH + Retinal  (cytosol)
   Genes: CP000822_1_1101 or CP000822_1_1211 or CP000822_1_2578 or CP000822_1_284 or CP000822_1_3465 or CP000822_1_4187
   KEGG R02124; MetaNetX MNXR103439

62. (R)-Mevalonate:NAD+ oxidoreductase, EC 1.1.1.1
   NADH + Mevaldate -> NAD + Mevalonic acid  (cytosol)
   Genes: CP000822_1_1101 or CP000822_1_1211 or CP000822_1_2578 or CP000822_1_284 or CP000822_1_3465 or CP000822_1_4187
   KEGG R02246; MetaNetX MNXR107403

63. Propane-1,3-diol:NAD+ 1-oxidoreductase, EC 1.1.1.1
   H+ + NADH + Propanal <-> NAD + Optal  (cytosol)
   Genes: CP000822_1_1101 or CP000822_1_1211 or CP000822_1_2578 or CP000822_1_284 or CP000822_1_3465 or CP000822_1_4187
   KEGG R02377; MetaNetX MNXR95727

64. Phenylethylalcohol:NAD+ oxidoreductase, EC 1.1.1.1
   NAD + 2-phenylethanol <-> H+ + NADH + alpha-Tolualdehyde  (cytosol)
   Genes: CP000822_1_1101 or CP000822_1_1211 or CP000822_1_2578 or CP000822_1_284 or CP000822_1_3465 or CP000822_1_4187
   KEGG R02611; MetaNetX MNXR95722

65. ATP:D-hexose 6-phosphotransferase, EC 2.7.1.1, 2.7.1.2
   ATP + D-Hexose -> ADP + D-Hexose 6-phosphate  (cytosol)
   Genes: CP000822_1_339
   KEGG R02848; MetaNetX MNXR107773

66. ATP:D-hexose 6-phosphotransferase, EC 2.7.1.1, 2.7.1.2
   ATP + Sorbitol -> H+ + ADP + Sorbitol 6-phosphate  (cytosol)
   Genes: CP000822_1_339
   KEGG R02865; MetaNetX MNXR107786

67. 3-Mercaptolactate:NAD+ oxidoreductase, EC 1.1.1.27
   NAD + 3-Mercaptolactate <-> H+ + NADH + Mercaptopyruvate  (cytosol)
   Genes: CP000822_1_1291 or CP000822_1_1723 or CP000822_1_3205 or CP000822_1_3526 or CP000822_1_3527
   KEGG R03104; MetaNetX MNXR107949

68. 3-Phospho-D-erythronate hydro-lyase, EC 4.2.1.11
   3-Phospho-D-erythronate <-> H2O + Phosphoenol-4-deoxy-3-tetrulosonate  (cytosol)
   Genes: CP000822_1_1279 or CP000822_1_3446
   KEGG R04206; MetaNetX MNXR108733

69. 4-Hydroxyphenylethanol:NAD+ oxidoreductase, EC 1.1.1.1
   NAD + Tyrosol <-> H+ + NADH + 4-Hydroxyphenylacetaldehyde  (cytosol)
   Genes: CP000822_1_1101 or CP000822_1_1211 or CP000822_1_2578 or CP000822_1_284 or CP000822_1_3465 or CP000822_1_4187
   KEGG R04304; MetaNetX MNXR108795

70. rxn03282, EC 1.1.1.1
   NAD + 5beta-Cholestane-3alpha,7alpha,26-triol <-> H+ + NADH + 3alpha,7alpha-Dihydroxy-5beta-cholestan-26-al  (cytosol)
   Genes: CP000822_1_1101 or CP000822_1_1211 or CP000822_1_2578 or CP000822_1_284 or CP000822_1_3465 or CP000822_1_4187
   KEGG R04805; MetaNetX MNXR109129

71. 3,4-Dihydroxyphenylethyleneglycol:NAD+ oxidoreductase, EC 1.1.1.1
   NAD + 3,4-Dihydroxyphenylethyleneglycol <-> H+ + NADH + 3,4-Dihydroxymandelaldehyde  (cytosol)
   Genes: CP000822_1_1101 or CP000822_1_1211 or CP000822_1_2578 or CP000822_1_284 or CP000822_1_3465 or CP000822_1_4187
   KEGG R04880; MetaNetX MNXR94833

72. 3-Methylbutanol:NAD(P) oxidoreductase, EC 1.1.1.1
   NAD + Isoamyl alcohol <-> H+ + NADH + 3-Methylbutanal  (cytosol)
   Genes: CP000822_1_1101 or CP000822_1_1211 or CP000822_1_2578 or CP000822_1_284 or CP000822_1_3465 or CP000822_1_4187
   MetaNetX MNXR95720

73. 1-hydroxymethylnaphthalene:NAD+ oxidoreductase, EC 1.1.1.1
   NAD + 1-Naphthalenemethanol <-> H+ + NADH + 1-Naphthaldehyde  (cytosol)
   Genes: CP000822_1_1101 or CP000822_1_1211 or CP000822_1_2578 or CP000822_1_284 or CP000822_1_3465 or CP000822_1_4187
   KEGG R06917; MetaNetX MNXR110642

74. (2-naphthyl)methanol:NAD+ oxidoreductase, EC 1.1.1.1
   NAD + (2-Naphthyl)methanol <-> H+ + NADH + 2-Naphthaldehyde  (cytosol)
   Genes: CP000822_1_1101 or CP000822_1_1211 or CP000822_1_2578 or CP000822_1_284 or CP000822_1_3465 or CP000822_1_4187
   KEGG R06927; MetaNetX MNXR110652

75. Trichloroethanol:NAD+ oxidoreductase, EC 1.1.1.1
   H+ + NADH + Chloral hydrate -> H2O + NAD + Trichloroethanol  (cytosol)
   Genes: CP000822_1_1101 or CP000822_1_1211 or CP000822_1_2578 or CP000822_1_284 or CP000822_1_3465 or CP000822_1_4187
   KEGG R07105; MetaNetX MNXR110813

76. alcophosphamide:NAD+ oxidoreductase, EC 1.1.1.1
   H+ + NADH + Aldophosphamide <-> NAD + Alcophosphamide  (cytosol)
   Genes: CP000822_1_1101 or CP000822_1_1211 or CP000822_1_2578 or CP000822_1_284 or CP000822_1_3465 or CP000822_1_4187
   KEGG R08281; MetaNetX MNXR111836

77. 2-phenyl-1,3-propanediol monocarbamate:NAD+ oxidoreductase, EC 1.1.1.1
   NAD + 2-Phenyl-1,3-propanediol monocarbamate <-> H+ + NADH + 3-Carbamoyl-2-phenylpropionaldehyde  (cytosol)
   Genes: CP000822_1_1101 or CP000822_1_1211 or CP000822_1_2578 or CP000822_1_284 or CP000822_1_3465 or CP000822_1_4187
   KEGG R08306; MetaNetX MNXR111858

78. 4-hydroxy-5-phenyltetrahydro-1,3-oxazin-2-one:NAD+ oxidoreductase, EC 1.1.1.1
   NAD + 4-Hydroxy-5-phenyltetrahydro-1,3-oxazin-2-one <-> H+ + NADH + 5-Phenyl-1,3-oxazinane-2,4-dione  (cytosol)
   Genes: CP000822_1_1101 or CP000822_1_1211 or CP000822_1_2578 or CP000822_1_284 or CP000822_1_3465 or CP000822_1_4187
   KEGG R08310; MetaNetX MNXR111862

79. trans-3-Chloro-2-propene-1-ol:NAD+ oxidoreductase, EC 1.1.1.1
   NAD + trans-3-Chloro-2-propene-1-ol <-> H+ + NADH + 3-Chloroallyl aldehyde  (cytosol)
   Genes: CP000822_1_1101 or CP000822_1_1211 or CP000822_1_2578 or CP000822_1_284 or CP000822_1_3465 or CP000822_1_4187
   KEGG R05233; MetaNetX MNXR109409

80. cis-3-Chloro-2-propene-1-ol:NAD+ oxidoreductase, EC 1.1.1.1
   NAD + cis-3-Chloro-2-propene-1-ol <-> H+ + NADH + cis-3-Chloroallyl aldehyde  (cytosol)
   Genes: CP000822_1_1101 or CP000822_1_1211 or CP000822_1_2578 or CP000822_1_284 or CP000822_1_3465 or CP000822_1_4187
   KEGG R05234; MetaNetX MNXR109410

81. ATP:D-fructose 6-phosphotransferase, EC 2.7.1.1, 2.7.1.2
   ATP + D-Fructose -> H+ + ADP + 6-O-phosphonato-beta-D-fructofuranose  (cytosol)
   Genes: CP000822_1_2455 or CP000822_1_339

82. ATP:D-mannose 6-phosphotransferase, EC 2.7.1.1, 2.7.1.2
   ATP + ALPHA-D-MANNOSE -> H+ + ADP + D-mannose-6-phosphate  (cytosol)
   Genes: CP000822_1_339

83. ATP:D-mannose 6-phosphotransferase, EC 2.7.1.1, 2.7.1.2
   ATP + beta-D-Mannose -> H+ + ADP + D-mannose-6-phosphate  (cytosol)
   Genes: CP000822_1_339

84. ATP:alpha-D-glucose 6-phosphotransferase, EC 2.7.1.1, 2.7.1.2
   ATP + ALPHA-D-GLUCOSE -> H+ + ADP + 6-O-phosphonato-alpha-D-glucopyranose  (cytosol)
   Genes: CP000822_1_339

85. ATP:D-glucosamine 6-phosphotransferase, EC 2.7.1.1, 2.7.1.2
   ATP + beta-D-Glucosamine -> H+ + ADP + D-Glucosamine phosphate  (cytosol)
   Genes: CP000822_1_339

86. ATP:D-fructose 6-phosphotransferase, EC 2.7.1.1, 2.7.1.2
   ATP + FRUCTOSE -> H+ + ADP + 6-O-phosphonato-beta-D-fructofuranose  (cytosol)
   Genes: CP000822_1_2455 or CP000822_1_339